Folate metabolism in Edwardsiella tarda ATCC 23685
Subsystem of AGORA 1.03 Edwardsiella tarda ATCC 23685, a genome-scale metabolic model of Edwardsiella tarda ATCC 23685. It holds 28 reactions and 19 genes.

1. 4-amino-4-deoxychorismate synthase, EC 2.6.1.85
   chorismate + L-glutamine → 4-amino-4-deoxychorismate + L-glutamate(1-)  (cytosol)
   Genes: 500638.3.peg.2489 or 500638.3.peg.3082 or 500638.3.peg.661

2. 4-aminobenzoate synthase, EC 4.1.3.38
   4-amino-4-deoxychorismate → 4-Aminobenzoate + H+ + pyruvate  (cytosol)
   Genes: 500638.3.peg.1164 and 500638.3.peg.1165

3. dihydropteroate synthase
   2-Amino-4-hydroxy-6-hydroxymethyl-7,8-dihydropteridine + 4-Aminobenzoate → Dihydropteroate + H2O  (cytosol)
   Genes: 500638.3.peg.280

4. dihydrofolate synthase, EC 6.3.2.12, 6.3.2.17
   ATP + Dihydropteroate + L-glutamate(1-) → ADP + 7,8-Dihydrofolate + H+ + phosphate  (cytosol)
   Genes: 500638.3.peg.1557

5. dihydrofolate reductase
   7,8-Dihydrofolate + NADP+ ⇌ Folate + NADPH  (cytosol)
   Genes: 500638.3.peg.1314 or 500638.3.peg.743

6. Dihydrofolate Reductase, EC 1.5.1.3
   7,8-Dihydrofolate + H+ + NADPH ⇌ NADP+ + 5,6,7,8-Tetrahydrofolate  (cytosol)
   Genes: 500638.3.peg.1314 or 500638.3.peg.743

7. Folylpolyglutamate Synthetase
   ATP + 4 L-glutamate(1-) + 5,6,7,8-Tetrahydrofolate → pentaglutamyl folate (THF) + ADP + 3 H2O + H+ + phosphate  (cytosol)
   Genes: 500638.3.peg.1557

8. TetrahydrofolateL-glutamate gamma-ligase (ADP-forming), EC 6.3.2.17
   ATP + L-glutamate(1-) + 5,6,7,8-Tetrahydrofolate → ADP + H+ + phosphate + Tetrahydrofolyl-[Glu](2)  (cytosol)
   Genes: 500638.3.peg.1557

9. Formate-Tetrahydrofolate Ligase
   ATP + Formate + 5,6,7,8-Tetrahydrofolate → 10-Formyltetrahydrofolate + ADP + phosphate  (cytosol)
   Genes: 500638.3.peg.781

10. Folylpolyglutamate Synthetase (10Fthf)
   10-Formyltetrahydrofolate + ATP + 4 L-glutamate(1-) → 10-formyltetrahydrofolate-[Glu](5) + ADP + 3 H2O + H+ + phosphate  (cytosol)
   Genes: 500638.3.peg.1557

11. formyltetrahydrofolate deformylase, EC 3.5.1.10
   10-Formyltetrahydrofolate + H2O → Formate + H+ + 5,6,7,8-Tetrahydrofolate  (cytosol)
   Genes: 500638.3.peg.2457

12. Methenyltetrahydrofolate Cyclohydrolase, EC 1.5.1.15, 3.5.4.9
   H2O + 5,10-Methenyltetrahydrofolate ⇌ 10-Formyltetrahydrofolate + H+  (cytosol)
   Genes: 500638.3.peg.1861 or 500638.3.peg.781

13. dihydropteroate synthase, EC 2.5.1.15
   4-Aminobenzoate + 6-hydroxymethyl-dihydropterin pyrophosphate → Dihydropteroate + Diphosphate  (cytosol)
   Genes: 500638.3.peg.280

14. dihydropteroate synthase, EC 2.5.1.15
   2-Amino-4-hydroxy-6-hydroxymethyl-7,8-dihydropteridine diphosphate + 4-Aminobenzoate → Dihydropteroate + Diphosphate  (cytosol)
   Genes: 500638.3.peg.280

15. alkaline phosphatase (Dihydroneopterin), EC 3.1.3.1
   7,8-dihydroneopterin 3-triphosphate(4-) + 3 H2O → Dihydroneopterin + 2 H+ + 3 phosphate  (cytosol)
   Genes: 500638.3.peg.558

16. dihydroneopterin aldolase
   Dihydroneopterin → 2-Amino-4-hydroxy-6-hydroxymethyl-7,8-dihydropteridine + glycolaldehyde  (cytosol)
   Genes: 500638.3.peg.371

17. 2-amino-4-hydroxy-6-hydroxymethyldihydropteridine diphosphokinase
   2-Amino-4-hydroxy-6-hydroxymethyl-7,8-dihydropteridine + ATP → 2-Amino-4-hydroxy-6-hydroxymethyl-7,8-dihydropteridine diphosphate + AMP + H+  (cytosol)
   Genes: 500638.3.peg.2170

18. dihydroneopterin aldolase
   Dihydroneopterin → 6-hydroxymethyl dihydropterin + glycolaldehyde  (cytosol)
   Genes: 500638.3.peg.371

19. 6-hydroxymethyl-dihydropterin pyrophosphokinase, EC 2.7.6.3
   6-hydroxymethyl dihydropterin + ATP → 6-hydroxymethyl-dihydropterin pyrophosphate + AMP + H+  (cytosol)
   Genes: 500638.3.peg.2170

20. Dihydroneopterin triphosphate pyrophosphatase, EC 3.6.1.67
   7,8-dihydroneopterin 3-triphosphate(4-) + H2O → Dihydroneopterin monophosphate + H+ + Diphosphate  (cytosol)
   Genes: 500638.3.peg.2382

21. 5-Formethyltetrahydrofolate Cyclo-Ligase, EC 6.3.3.2
   5-formyltetrahydrofolate(2-) + ATP → ADP + 5,10-Methenyltetrahydrofolate + phosphate  (cytosol)
   Genes: 500638.3.peg.469

22. Methylenetetrahydrofolate Dehydrogenase (NADP), EC 1.5.1.5
   5,10-Methylenetetrahydrofolate + NADP+ ⇌ 5,10-Methenyltetrahydrofolate + NADPH  (cytosol)
   Genes: 500638.3.peg.1861

23. methylenetetrahydrofolate reductase NADPH2
   5-Methyltetrahydrofolate + NADP+ ⇌ 2 H+ + 5,10-Methylenetetrahydrofolate + NADPH  (cytosol)
   Genes: 500638.3.peg.46

24. 5-Methyltetrahydrofolate:NAD+ Oxidoreductase / Ec:1.5.1.20
   5-Methyltetrahydrofolate + NAD+ ⇌ 2 H+ + 5,10-Methylenetetrahydrofolate + NADH  (cytosol)
   Genes: 500638.3.peg.46

25. GTP 7, 8-8, 9-Dihydrolase, EC 3.5.4.16
   GTP + H2O → Formamidopyrimidine nucleoside triphosphate  (cytosol)
   Genes: 500638.3.peg.2140

26. Formamidopyrimidine Nucleoside Triphosphate 7, 8-8, 9-Dihydrolase, EC 3.5.4.16
   Formamidopyrimidine nucleoside triphosphate + H2O → 2,5-Diaminopyrimidine nucleoside triphosphate + Formate + H+  (cytosol)
   Genes: 500638.3.peg.2140

27. GTP 7, 8-8, 9-Dihydrolase, EC 3.5.4.16
   2,5-Diaminopyrimidine nucleoside triphosphate → 2,5-Diamino-6-(5-triphosphoryl-3,4-trihydroxy-2-oxopentyl)- amino-4-oxopyrimidine  (cytosol)
   Genes: 500638.3.peg.2140

28. 2-Amino-4-Hydroxy-6- (Erythro-1, 2, 3-Trihydroxypropyl) Dihydropteridine Triphosphate 7, 8-8, 9-Dihydrolase, EC 3.5.4.16
   7,8-dihydroneopterin 3-triphosphate(4-) + H2O → 2,5-Diamino-6-(5-triphosphoryl-3,4-trihydroxy-2-oxopentyl)- amino-4-oxopyrimidine  (cytosol)
   Genes: 500638.3.peg.2140